AGORA2 Staphylococcus aureus subsp aureus VC40: ROS detoxification
Organism: Staphylococcus aureus subsp aureus VC40
3 reactions and 8 genes.

1. Superoxide Dismutase, EC 1.15.1.1
   2 H+ + 2 superoxide → Hydrogen peroxide + O2  (cytosol)
   Genes: (SAVC_RS07500 or SAVC_RS00440) or (SAVC_RS00440 or SAVC_RS07500)

2. hydrogen peroxide reductase (thioredoxin), EC 1.11.1.7
   Hydrogen peroxide + Reduced thioredoxin → 2 H2O + Oxidized thioredoxin  (cytosol)
   Genes: SAVC_RS09685 or SAVC_RS12645 or SAVC_RS03995 or SAVC_RS05235 or SAVC_RS03960

3. Hydrogen-Peroxide:Hydrogen-Peroxide Oxidoreductase Ec:1.11.1.6
   2 Hydrogen peroxide → 2 H2O + O2  (cytosol)
   Genes: SAVC_RS06330

Genes: SAVC_RS07500, SAVC_RS00440, SAVC_RS09685, SAVC_RS12645, SAVC_RS03995, SAVC_RS05235, SAVC_RS03960, SAVC_RS06330